Cardiolipin Biosynthesis CL(18:1(11Z)/16:1(9Z)/22:5(7Z,10Z,13Z,16Z,19Z)/22:5(4Z,7Z,10Z,13Z,16Z)) (SMP0093962, PW094983)

Organism: Rattus norvegicus
Category: Metabolic

Reactions:
1. NADH + Dihydroxyacetone phosphate + Hydrogen Ion => NAD + Glycerol 3-phosphate; catalysed by Glycerol-3-phosphate dehydrogenase [NAD(+)], cytoplasmic (Gpd1l)
2. Glycerol 3-phosphate + cis-Vaccenoyl-CoA => Coenzyme A + LPA(18:1(11Z)/0:0); catalysed by Glycerol-3-phosphate acyltransferase 2, mitochondrial (Gpat2)
3. Palmitoleyl-CoA + LPA(18:1(11Z)/0:0) => Coenzyme A + PA(18:1(11Z)/16:1(9Z)); catalysed by 1-acylglycerol-3-phosphate O-acyltransferase 1
4. Transport: PA(18:1(11Z)/16:1(9Z)) [Mitochondrial Outer Membrane] => PA(18:1(11Z)/16:1(9Z)) [Mitochondrial Inner Membrane]
5. Cytidine triphosphate + PA(18:1(11Z)/16:1(9Z)) => CDP-DG(18:1(11Z)/16:1(9Z)) + Pyrophosphate; catalysed by Phosphatidate cytidylyltransferase (Cds2); EC 2.7.7.41
6. CDP-DG(18:1(11Z)/16:1(9Z)) + Glycerol 3-phosphate => Cytidine monophosphate + PGP(18:1(11Z)/16:1(9Z)); catalysed by CDP-diacylglycerol--glycerol-3-phosphate 3-phosphatidyltransferase (Pgs1); EC 2.7.8.5
7. Water + PGP(18:1(11Z)/16:1(9Z)) => PG(18:1(11Z)/16:1(9Z)) + Phosphate; catalysed by Phosphatidylglycerophosphatase and protein-tyrosine phosphatase 1 (Ptpmt1)
8. PG(18:1(11Z)/16:1(9Z)) + CDP-DG(22:5(7Z,10Z,13Z,16Z,19Z)/22:5(4Z,7Z,10Z,13Z,16Z)) => Cytidine monophosphate + CL(18:1(11Z)/16:1(9Z)/22:5(7Z,10Z,13Z,16Z,19Z)/22:5(4Z,7Z,10Z,13Z,16Z)); catalysed by Cardiolipin synthase (CMP-forming) (Crls1)

Linked pathways:
Glycolysis via Dihydroxyacetone phosphate

Proteins:
Phosphatidate cytidylyltransferase (Cds2, G3V8W2); Phosphatidylglycerophosphatase and protein-tyrosine phosphatase 1 (Ptpmt1, G3V7B6); CDP-diacylglycerol--glycerol-3-phosphate 3-phosphatidyltransferase (Pgs1, D4A5W8); Cardiolipin synthase (CMP-forming) (Crls1, Q5U2V5); Glycerol-3-phosphate dehydrogenase [NAD(+)] (Gpd1l, D3ZAP9); Glycerol-3-phosphate acyltransferase 2, mitochondrial (Gpat2, D3ZI76); 1-acylglycerol-3-phosphate O-acyltransferase 1

Metabolites:
CDP-DG(18:1(11Z)/16:1(9Z)); CDP-DG(22:5(7Z,10Z,13Z,16Z,19Z)/22:5(4Z,7Z,10Z,13Z,16Z)); CL(18:1(11Z)/16:1(9Z)/22:5(7Z,10Z,13Z,16Z,19Z)/22:5(4Z,7Z,10Z,13Z,16Z)); Coenzyme A; Cytidine monophosphate; Cytidine triphosphate; Dihydroxyacetone phosphate; Glycerol 3-phosphate; Hydrogen Ion; LPA(18:1(11Z)/0:0); NAD; NADH; PA(18:1(11Z)/16:1(9Z)); PG(18:1(11Z)/16:1(9Z)); PGP(18:1(11Z)/16:1(9Z)); Palmitoleyl-CoA; Phosphate; Pyrophosphate; Water; cis-Vaccenoyl-CoA

Summary:
Cardiolipin (CL) is an important component of the inner mitochondrial membrane where it constitutes about 20% of the total lipid composition. It is essential for the optimal function of numerous enzymes that are involved in mitochondrial energy metabolism (Wikipedia). Cardiolipin biosynthesis occurs mainly in the mitochondria, but there also exists an alternative synthesis route for CDP-diacylglycerol that takes place in the endoplasmic reticulum. This second route may supplement this pathway. All membrane-localized enzymes are coloured dark green in the image. First, dihydroxyacetone phosphate (or glycerone phosphate) from glycolysis is used by the cytosolic enzyme glycerol-3-phosphate dehydrogenase [NAD(+)] to synthesize sn-glycerol 3-phosphate. Second, the mitochondrial outer membrane enzyme glycerol-3-phosphate acyltransferase esterifies an acyl-group to the sn-1 position of sn-glycerol 3-phosphate to form 1-acyl-sn-glycerol 3-phosphate (lysophosphatidic acid or LPA). Third, the enzyme 1-acyl-sn-glycerol-3-phosphate acyltransferase converts LPA into phosphatidic acid (PA or 1,2-diacyl-sn-glycerol 3-phosphate) by esterifying an acyl-group to the sn-2 position of the glycerol backbone. PA is then transferred to the inner mitochondrial membrane to continue cardiolipin synthesis. Fourth, magnesium-dependent phosphatidate cytidylyltransferase catalyzes the conversion of PA into CDP-diacylglycerol. Fifth, CDP-diacylglycerol--glycerol-3-phosphate 3-phosphatidyltransferase synthesizes phosphatidylglycerophosphate (PGP). Sixth, phosphatidylglycerophosphatase and protein-tyrosine phosphatase dephosphorylates PGP to form phosphatidylglycerol (PG). Last, cardiolipin synthase catalyzes the synthesis of cardiolipin by transferring a phosphatidyl group from a second CDP-diacylglycerol to PG. It requires a divalent metal cation cofactor.